One subsystem of EMBL GEMs Clostridium ventriculi 2789STDY5834858, a genome-scale metabolic model of Clostridium ventriculi 2789STDY5834858: 10 reactions and 6 genes.
The model file names no subsystems; reactions are grouped by the subsystem or pathway that their identifiers have in BiGG, VMH, KEGG or MetaCyc, so a group may be only a fragment of its pathway.

- NADPH + Folate → 7,8-Dihydrofolate + NADP+ in the cytosol. Folate reductase (EC 1.5.1.3), encoded by WP_055260093.1.
- ATP + Formate + 5,6,7,8-Tetrahydrofolate → 10-Formyltetrahydrofolate + ADP + Phosphate in the cytosol. Formate-tetrahydrofolate ligase (EC 6.3.4.3), encoded by WP_055257267.1 or WP_055258674.1.
- H2O + 5,10-Methenyltetrahydrofolate ⇌ 10-Formyltetrahydrofolate + H+ in the cytosol. Methenyltetrahydrofolate cyclohydrolase (EC 3.5.4.9), encoded by WP_055257267.1 or WP_055257370.1 or WP_055258674.1.
- Glycolaldehyde + H2O + NAD+ → Glycolate + 2 H+ + NADH in the cytosol. Glycolaldehyde dehydrogenase (EC 1.2.1.21), no gene assigned.
- ATP + 2 Amino 4 hydroxy 6 hydroxymethyl 7 8 dihydropteridine → AMP + H+ + 2 Amino 4 hydroxy 6 hydroxymethyl 7 8 dihydropteridine diphosphate in the cytosol. 2-amino-4-hydroxy-6-hydroxymethyldihydropteridine diphosphokinase, encoded by WP_055257032.1.
- 4-Aminobenzoate + 2 Amino 4 hydroxy 6 hydroxymethyl 7 8 dihydropteridine diphosphate → Dihydropteroate + Diphosphate in the cytosol. Dihydropteroate synthase (EC 2.5.1.15), no gene assigned.
- 5,10-Methylenetetrahydrofolate + NADP+ ⇌ 5,10-Methenyltetrahydrofolate + NADPH in the cytosol. Methylenetetrahydrofolate dehydrogenase (NADP) (EC 1.5.1.5), encoded by WP_055257267.1.
- 5,10-Methylenetetrahydrofolate + NAD+ → 5,10-Methenyltetrahydrofolate + NADH in the cytosol. Methylenetetrahydrofolate dehydrogenase  NAD (EC 1.5.1.15), encoded by WP_055257267.1.
- 2 H+ + 5,10-Methylenetetrahydrofolate + NADH → 5-Methyltetrahydrofolate + NAD+ in the cytosol. 5,10-methylenetetrahydrofolate reductase (NADH) (EC 1.5.1.20), encoded by WP_055257116.1.
- H+ + 5,10-Methylenetetrahydrofolate + NADH → 5-Methyltetrahydrofolate + NAD+ in the cytosol. 5,10-methylenetetrahydrofolate reductase (NADH) (EC 1.5.1.20), encoded by WP_055257116.1.

Subsystem: Folate Metabolism